One subsystem of Achromobacter xylosoxidans GCA_001813885.1 (cristalzucsd/Achromobacter_xylosoxidans), a genome-scale metabolic model of Achromobacter xylosoxidans: 41 reactions and 34 genes.
The model file names no subsystems; reactions are grouped by the subsystem or pathway that their identifiers have in BiGG, VMH, KEGG or MetaCyc, so a group may be only a fragment of its pathway.

1. Glucosyltransferase I (LPS core synthesis)
   Inner core oligosaccharide lipid A (E coli) + UDPglucose → H+ + Glucosyl-inner core oligosaccharide lipid A + UDP  (cytoplasm)
   Genes: G_OFQ51552__46__1 [OFQ51552.1]

2. Glucosyltransferase III (LPS core synthesis)
   Glucosyl-galactosyl-glucosyl-inner core oligosaccharide lipid A + UDPglucose → H+ + Glucosyl-glucosyl-galactosyl-glucosyl-inner core oligosaccharide lipid A + UDP  (cytoplasm)
   Genes: G_OFQ51554__46__1 [OFQ51554.1]

3. Heptosyltransferase IV (LPS core synthesis), EC 2.4.1.56
   ADP-L-glycero-D-manno-heptose + Glucosyl-glucosyl-galactosyl-glucosyl-inner core oligosaccharide lipid A → H+ + ADP + Core oligosaccharide lipid A  (cytoplasm)
   Genes: G_OFQ51349__46__1 [OFQ51349.1]

4. Core oligosaccharide lipid A transport via ABC system (periplasm)
   ATP [cytoplasm] + H2O [cytoplasm] + Core oligosaccharide lipid A [cytoplasm] → H+ [cytoplasm] + ADP [cytoplasm] + Phosphate [cytoplasm] + Core oligosaccharide lipid A [periplasm]
   Genes: G_OFQ51560__46__1 [OFQ51560.1]

5. Core oligosaccharide lipid A transport via ABC system (periplasm to extracellular)
   ATP [cytoplasm] + Core oligosaccharide lipid A [periplasm] + H2O [cytoplasm] → H+ [cytoplasm] + ADP [cytoplasm] + Phosphate [cytoplasm] + Core oligosaccharide lipid A [extracellular]
   Genes: (G_OFQ40157__46__1 [OFQ40157.1] or G_OFQ40157__46__1 [OFQ40157.1]) and G_OFQ41736__46__1 [OFQ41736.1] and G_OFQ41737__46__1 [OFQ41737.1] and G_OFQ48433__46__1 [OFQ48433.1] and G_OFQ52619__46__1 [OFQ52619.1] and G_OFQ41738__46__1 [OFQ41738.1] and G_OFQ38868__46__1 [OFQ38868.1]

6. Core oligosaccharide lipid A:hexadecanoate transferase (n-C16:0) (extracellular membrane)
   H+ + Core oligosaccharide lipid A + Hexadecanoate (n-C16:0) → Hepta-acylated core oligosaccharide lipid A (E. coli) + H2O  (extracellular)
   Genes: G_OFQ38806__46__1 [OFQ38806.1]

7. Enterobacterial common antigen transferase (flippase, cytoplasm to periplasm)
   Undecaprenyl-diphospho N-acetylglucosamine-N-acetylmannosaminuronate-N-acetamido-4,6-dideoxy-D-galactose [cytoplasm] → Undecaprenyl-diphospho N-acetylglucosamine-N-acetylmannosaminuronate-N-acetamido-4,6-dideoxy-D-galactose [periplasm]
   Genes: G_OFQ39526__46__1 [OFQ39526.1]

8. KDO(2)-lipid IV A transport via ABC system (periplasm to extracellular)
   ATP [cytoplasm] + KDO(2)-lipid IV(A) [periplasm] + H2O [cytoplasm] → H+ [cytoplasm] + ADP [cytoplasm] + Phosphate [cytoplasm] + KDO(2)-lipid IV(A) [extracellular]
   Genes: G_OFQ41736__46__1 [OFQ41736.1]

9. Arabinose modified core oligosaccharide lipid A transport via ABC system (periplasm to extracellular)
   ATP [cytoplasm] + 4-Amino-4-deoxy-L-arabinose modified core oligosaccharide lipid A [periplasm] + H2O [cytoplasm] → H+ [cytoplasm] + ADP [cytoplasm] + Phosphate [cytoplasm] + 4-Amino-4-deoxy-L-arabinose modified core oligosaccharide lipid A [extracellular]
   Genes: G_OFQ41736__46__1 [OFQ41736.1]

10. Enterobacterial common antigen (x4) core oligosaccharide lipid A transport via ABC system (periplasm to extracellular)
   ATP [cytoplasm] + (enterobacterial common antigen)x4 core oligosaccharide lipid A [periplasm] + H2O [cytoplasm] → H+ [cytoplasm] + ADP [cytoplasm] + Phosphate [cytoplasm] + (enterobacterial common antigen)x4 core oligosaccharide lipid A [extracellular]
   Genes: G_OFQ39296__46__1 [OFQ39296.1]

11. Core oligosaccharide lipid A diphosphate transport via ABC system (periplasm to extracellular)
   Core oligosaccharide lipid A diphosphate [periplasm] + ATP [cytoplasm] + H2O [cytoplasm] → H+ [cytoplasm] + ADP [cytoplasm] + Phosphate [cytoplasm] + Core oligosaccharide lipid A diphosphate [extracellular]
   Genes: G_OFQ41736__46__1 [OFQ41736.1]

12. Sedoheptulose 7-phosphate isomerase, EC 5.3.1.28
   Sedoheptulose 7-phosphate → D-Glycero-D-manno-heptose 7-phosphate  (cytoplasm)
   Genes: G_OFQ41726__46__1 [OFQ41726.1]

13. D-glycero-D-manno-heptose 7-phosphate kinase
   ATP + D-Glycero-D-manno-heptose 7-phosphate → H+ + ADP + D-Glycero-D-manno-heptose 1,7-bisphosphate  (cytoplasm)
   Genes: G_OFQ49114__46__1 [OFQ49114.1]

14. D-glycero-D-manno-heptose 1,7-bisphosphate phosphatase
   H2O + D-Glycero-D-manno-heptose 1,7-bisphosphate → Phosphate + D-Glycero-D-manno-heptose 1-phosphate  (cytoplasm)
   Genes: G_OFQ38858__46__1 [OFQ38858.1]

15. D-glycero-D-manno-hepose 1-phosphate adenyltransferase, EC 2.7.7.70
   H+ + ATP + D-Glycero-D-manno-heptose 1-phosphate → Diphosphate + ADP-D-glycero-D-manno-heptose  (cytoplasm)
   Genes: G_OFQ50943__46__1 [OFQ50943.1] or G_OFQ49114__46__1 [OFQ49114.1]

16. ADP-D-glycero-D-manno-heptose epimerase, EC 5.1.3.20
   ADP-D-glycero-D-manno-heptose → ADP-L-glycero-D-manno-heptose  (cytoplasm)
   Genes: G_OFQ49113__46__1 [OFQ49113.1]

17. Heptosyltransferase III (LPS core synthesis)
   ADP-L-glycero-D-manno-heptose + Phospho-heptosyl-heptosyl-kdo2-lipidA → Heptosyl-phospho-heptosyl-heptosyl-kdo2-lipidA + H+ + ADP  (cytoplasm)
   Genes: G_OFQ39592__46__1 [OFQ39592.1]

18. Heptosyltransferase I (LPS core synthesis), EC 2.4
   ADP-L-glycero-D-manno-heptose + KDO(2)-lipid (A) → H+ + Heptosyl-kdo2-lipidA + ADP  (cytoplasm)
   Genes: G_OFQ39592__46__1 [OFQ39592.1]

19. Undecaprenyl phosphate-L-Ara4FN transferase
   Uridine 5''-diphospho-{beta}-4-deoxy-4-formamido-L-arabinose + Undecaprenyl phosphate → Undecaprenyl phosphate-4-amino-4-formyl-L-arabinose + UDP  (cytoplasm)
   Genes: G_OFQ44148__46__1 [OFQ44148.1]

20. Phosphoethanolamine lipid A transport via ABC system (periplasm to extracellular)
   ATP [cytoplasm] + Phosphoethanolamine KDO(2)-lipid (A) [periplasm] + H2O [cytoplasm] → H+ [cytoplasm] + ADP [cytoplasm] + Phosphate [cytoplasm] + Phosphoethanolamine KDO(2)-lipid (A) [extracellular]
   Genes: G_OFQ40530__46__1 [OFQ40530.1]

21. O16 antigen (x4) core oligosaccharide lipid A transport via ABC system (periplasm to extracellular)
   ATP [cytoplasm] + H2O [cytoplasm] + (O16 antigen)x4 core oligosaccharide lipid A [periplasm] → H+ [cytoplasm] + (O16 antigen)x4 core oligosaccharide lipid A [extracellular] + ADP [cytoplasm] + Phosphate [cytoplasm]
   Genes: (G_OFQ40157__46__1 [OFQ40157.1] or G_OFQ40157__46__1 [OFQ40157.1]) and G_OFQ41736__46__1 [OFQ41736.1] and G_OFQ41737__46__1 [OFQ41737.1] and G_OFQ48433__46__1 [OFQ48433.1] and G_OFQ52619__46__1 [OFQ52619.1] and G_OFQ41738__46__1 [OFQ41738.1] and G_OFQ38868__46__1 [OFQ38868.1]

22. UDP-N-acetylglucosamine acyltransferase, EC 2.3.1.129
   UDP-N-acetyl-D-glucosamine + (R)-3-Hydroxytetradecanoyl-[acyl-carrier protein] ⇌ UDP-3-O-(3-hydroxytetradecanoyl)-N-acetylglucosamine + Acyl carrier protein  (cytoplasm)
   Genes: G_OFQ45884__46__1 [OFQ45884.1]

23. UDP-3-O-acetylglucosamine deacetylase, EC 3.5.1.108
   UDP-3-O-(3-hydroxytetradecanoyl)-N-acetylglucosamine + H2O → Acetate + UDP-3-O-(3-hydroxytetradecanoyl)-D-glucosamine  (cytoplasm)
   Genes: G_OFQ38818__46__1 [OFQ38818.1]

24. UDP-3-O-(3-hydroxymyristoyl)glucosamine acyltransferase, EC 2.3.1.191
   UDP-3-O-(3-hydroxytetradecanoyl)-D-glucosamine + (R)-3-Hydroxytetradecanoyl-[acyl-carrier protein] → H+ + UDP-2,3-bis(3-hydroxytetradecanoyl)glucosamine + Acyl carrier protein  (cytoplasm)
   Genes: G_OFQ45886__46__1 [OFQ45886.1]

25. UDP-sugar hydrolase, EC 3.6.1.54
   UDP-2,3-bis(3-hydroxytetradecanoyl)glucosamine + H2O → 2 H+ + UMP + 2,3-Bis(3-hydroxytetradecanoyl)-beta-D-glucosaminyl 1-phosphate  (cytoplasm)
   Genes: G_OFQ51912__46__1 [OFQ51912.1]

26. Lipid A disaccaride synthase, EC 2.4.1.182
   2,3-Bis(3-hydroxytetradecanoyl)-beta-D-glucosaminyl 1-phosphate + UDP-2,3-bis(3-hydroxytetradecanoyl)glucosamine → H+ + Lipid A Disaccharide + UDP  (cytoplasm)
   Genes: G_OFQ45883__46__1 [OFQ45883.1]

27. Tetraacyldisaccharide 4'kinase, EC 2.7.1.130
   ATP + Lipid A Disaccharide → H+ + ADP + 2,3,2'3'-Tetrakis(beta-hydroxymyristoyl)-D-glucosaminyl-1,6-beta-D-glucosamine 1,4'-bisphosphate  (cytoplasm)
   Genes: G_OFQ49626__46__1 [OFQ49626.1]

28. 3-deoxy-D-manno-octulosonic acid transferase, EC 2.4.99.12
   CMP-3-deoxy-D-manno-octulosonate + 2,3,2'3'-Tetrakis(beta-hydroxymyristoyl)-D-glucosaminyl-1,6-beta-D-glucosamine 1,4'-bisphosphate → H+ + CMP + KDO-lipid IV(A)  (cytoplasm)
   Genes: G_OFQ39591__46__1 [OFQ39591.1]

29. 3-deoxy-D-manno-octulosonic acid transferase, EC 2.4.99.13
   CMP-3-deoxy-D-manno-octulosonate + KDO-lipid IV(A) → H+ + CMP + KDO(2)-lipid IV(A)  (cytoplasm)
   Genes: G_OFQ39591__46__1 [OFQ39591.1]

30. Endotoxin Synthesis (lauroyl transferase), EC 2.3.1.241
   Dodecanoyl-ACP (n-C12:0ACP) + KDO(2)-lipid IV(A) → KDO(2)-lipid IV(A) with laurate + Acyl carrier protein  (cytoplasm)
   Genes: G_OFQ39543__46__1 [OFQ39543.1] or G_OFQ39543__46__1 [OFQ39543.1]

31. Endotoxin Synthesis (myristoyl transferase), EC 2.3.1.243
   KDO(2)-lipid IV(A) with laurate + Myristoyl-ACP (n-C14:0ACP) → KDO(2)-lipid (A) + Acyl carrier protein  (cytoplasm)
   Genes: G_OFQ39544__46__1 [OFQ39544.1]

32. Lipid A transport via ABC system (periplasm)
   KDO(2)-lipid (A) [cytoplasm] + ATP [cytoplasm] + H2O [cytoplasm] → H+ [cytoplasm] + ADP [cytoplasm] + Phosphate [cytoplasm] + KDO(2)-lipid (A) [periplasm]
   Genes: G_OFQ51560__46__1 [OFQ51560.1]

33. Lipid A transport via ABC system (periplasm to extracellular)
   KDO(2)-lipid (A) [periplasm] + ATP [cytoplasm] + H2O [cytoplasm] → H+ [cytoplasm] + ADP [cytoplasm] + Phosphate [cytoplasm] + KDO(2)-lipid (A) [extracellular]
   Genes: (G_OFQ40157__46__1 [OFQ40157.1] or G_OFQ40157__46__1 [OFQ40157.1]) and G_OFQ41736__46__1 [OFQ41736.1] and G_OFQ41737__46__1 [OFQ41737.1] and G_OFQ48433__46__1 [OFQ48433.1] and G_OFQ52619__46__1 [OFQ52619.1] and G_OFQ41738__46__1 [OFQ41738.1] and G_OFQ38868__46__1 [OFQ38868.1]

34. Lipid A:hexadecanoate transferase (n-C16:0) (extracellular membrane)
   H+ + KDO(2)-lipid (A) + Hexadecanoate (n-C16:0) → Hepta-acylated KDO(2)-lipid (A) + H2O  (extracellular)
   Genes: G_OFQ38806__46__1 [OFQ38806.1]

35. Endotoxin Synthesis (palmitoleoyl ACP)
   Cis-hexadec-9-enoyl-[acyl-carrier protein] (n-C16:1) + KDO(2)-lipid IV(A) → KDO(2)-lipid IV(A) with palmitoleoyl + Acyl carrier protein  (cytoplasm)
   Genes: G_OFQ39544__46__1 [OFQ39544.1]

36. Endotoxin Synthesis (myristoyl transferase)
   KDO(2)-lipid IV(A) with palmitoleoyl + Myristoyl-ACP (n-C14:0ACP) → Cold adapted KDO(2)-lipid (A) + Acyl carrier protein  (cytoplasm)
   Genes: G_OFQ39544__46__1 [OFQ39544.1]

37. Lipid (cold) A transport via ABC system (periplasm)
   ATP [cytoplasm] + H2O [cytoplasm] + Cold adapted KDO(2)-lipid (A) [cytoplasm] → H+ [cytoplasm] + Cold adapted KDO(2)-lipid (A) [periplasm] + ADP [cytoplasm] + Phosphate [cytoplasm]
   Genes: G_OFQ51560__46__1 [OFQ51560.1]

38. Cold lipid A transport via ABC system (periplasm to extracellular)
   Cold adapted KDO(2)-lipid (A) [periplasm] + ATP [cytoplasm] + H2O [cytoplasm] → H+ [cytoplasm] + ADP [cytoplasm] + Cold adapted KDO(2)-lipid (A) [extracellular] + Phosphate [cytoplasm]
   Genes: G_OFQ41736__46__1 [OFQ41736.1]

39. 3-deoxy -D-manno-octulosonic -acid 8-phosphate synthase, EC 2.5.1.55
   Phosphoenolpyruvate + H2O + D-Arabinose 5-phosphate → Phosphate + 3-Deoxy-D-manno-octulosonate 8-phosphate  (cytoplasm)
   Genes: G_OFQ47520__46__1 [OFQ47520.1]

40. 3-deoxy-manno-octulosonate-8-phosphatase, EC 3.1.3.45
   H2O + 3-Deoxy-D-manno-octulosonate 8-phosphate → Phosphate + 3-Deoxy-D-manno-2-octulosonate  (cytoplasm)
   Genes: G_OFQ41739__46__1 [OFQ41739.1]

41. 3-deoxy-manno-octulosonate cytidylyltransferase, EC 2.7.7.38
   CTP + 3-Deoxy-D-manno-2-octulosonate → Diphosphate + CMP-3-deoxy-D-manno-octulosonate  (cytoplasm)
   Genes: G_OFQ49629__46__1 [OFQ49629.1]

Subsystem: Lipopolysaccharide Biosynthesis / Recycling